One subsystem of AGORA2 Bacillus thuringiensis MC28, a genome-scale metabolic model of Bacillus thuringiensis MC28, version 2.01: 11 reactions and 15 genes.

1. (R)-3-Hydroxybutanoyl-CoA:NADP+ oxidoreductase
   (R)-3-hydroxybutanoyl-CoA(4-) + NADP+ <=> Acetoacetyl-CoA + H+ + NADPH  (cytosol)
   Genes: MC28_RS02740
   MetaNetX MNXR11014

2. Formate Dehydrogenase, EC 1.2.1.2
   Formate + NAD+ => CO2 + NADH  (cytosol)
   Genes: (MC28_RS26745 or MC28_RS13440) or (MC28_RS26740 or MC28_RS13425)
   Rhea 15988; KEGG R00519; MetaNetX MNXR99475

3. glu-L[c]:ferredoxin oxidoreductase (transaminating), EC 1.4.7.1
   Oxidized ferredoxin + 2 L-glutamate <=> 2-Oxoglutarate + Reduced ferredoxin + L-glutamine  (cytosol)
   Genes: 1195464.3.2844_5.peg
   MetaNetX MNXR35431

4. Glyoxylate synthase, reversible, EC 2.3.3.9
   CoA + H+ + L-malate <=> Acetyl-CoA + glyoxylate + H2O  (cytosol)
   Genes: 1195464.3.353_44.peg
   MetaNetX MNXR3388

5. Glyoxylate Oxidase
   glyoxylate + H2O + NAD+ => 2 H+ + NADH + oxalate(2-)  (cytosol)
   Genes: MC28_RS13345 or MC28_RS02585
   MetaNetX MNXR100304

6. Glycolate dehydrogenase (NAD), EC 1.1.1.26
   glyoxylate + H+ + NADH => glycolate + NAD+  (cytosol)
   Genes: (MC28_RS20675 or MC28_RS03270) and (MC28_RS20675 or MC28_RS03270)
   MetaNetX MNXR2759

7. Glycolate oxidase, EC 1.1.3.15
   glycolate + O2 => glyoxylate + Hydrogen peroxide  (cytosol)
   Genes: MC28_RS02640 and unknown gene
   Rhea 25314; KEGG R00475; MetaNetX MNXR100338

8. Glycolate Dehydrogenase (NADP), EC 1.1.1.79
   glyoxylate + H+ + NADPH => glycolate + NADP+  (cytosol)
   Genes: (MC28_RS20675 or MC28_RS03270) and (MC28_RS20675 or MC28_RS03270)
   Rhea 10995; KEGG R00465; MetaNetX MNXR100332

9. Phosphoglycolate Phosphatase, EC 3.1.3.18
   2-phosphonatoglycolate(3-) + H2O => glycolate + phosphate  (cytosol)
   Genes: MC28_RS06945 or MC28_RS10835
   MetaNetX MNXR4193

10. tartronate semialdehyde reductase irreversible
   2-Hydroxy-3-oxopropanoate + H+ + NADH => D-glycerate + NAD+  (cytosol)
   Genes: MC28_RS16500

11. tartronate semialdehyde reductase, NADP, EC 1.1.1.60
   2-Hydroxy-3-oxopropanoate + H+ + NADPH <=> D-glycerate + NADP+  (cytosol)
   Genes: MC28_RS16500
   MetaNetX MNXR6034

Genes: MC28_RS02740, MC28_RS26745, MC28_RS13440, MC28_RS26740, MC28_RS13425, 1195464.3.2844_5.peg, MC28_RS13345, MC28_RS02585, 1195464.3.353_44.peg, MC28_RS20675, MC28_RS03270, MC28_RS02640, MC28_RS06945, MC28_RS10835, MC28_RS16500

Subsystem: Glyoxylate and dicarboxylate metabolism